Model Exported from COBRA Toolbox (emilpaulitz/PCM): Nitrogen metabolism
Organism: an organism or community that the file does not name
8 reactions and 8 genes.

1. L-glutamate:ferredoxin oxidoreductase (transaminating) (R00021), EC 1.4.7.1
   alpha-Ketoglutarate, 2-Oxoglutarate + Glutamine + 2 H+, proton + 2 Reduced ferredoxin -> 2 Glutamate + 2 Oxidized ferredoxin  (chloroplast)
   Genes: Lj0g3v0129059.1 or Lj1g3v4154900.1 or Lj1g3v4154900.2

2. L-glutamate:NAD+ oxidoreductase (deaminating) (R00243), EC 1.4.1.14, 1.4.1.2, 1.4.1.3
   H2O, water + NAD+ + Glutamate <-> NADH + Ammonia + alpha-Ketoglutarate, 2-Oxoglutarate + H+, proton  (chloroplast)
   Genes: Lj0g3v0129059.1
   Note: Imported from aragem model, gpr from Uniprot

3. L-glutamate:NAD+ oxidoreductase (transaminating) (R00093), EC 1.4.1.14
   NADH + alpha-Ketoglutarate, 2-Oxoglutarate + Glutamine + H+, proton -> NAD+ + 2 Glutamate  (chloroplast)
   Genes: Lj0g3v0129059.1

4. L-glutamate:NADP+ oxidoreductase (transaminating) (R00114), EC 1.4.1.13
   NADPH + alpha-Ketoglutarate, 2-Oxoglutarate + Glutamine + H+, proton -> NADP+ + 2 Glutamate  (chloroplast)
   Genes: Lj0g3v0129059.1

5. ATP:carbamate phosphotransferase (R01395), EC 6.3.5.5
   Adenosine 5-triphosphate + Carbamate <-> Adenosine 5-diphosphate + H+, proton + Carbamoyl phosphate  (chloroplast)
   Genes: Lj0g3v0077959.1 or Lj1g3v1276960.2

6. carbonate hydro-lyase (carbon-dioxide-forming) (R10092), EC 4.2.1.1
   H+, proton + Bicarbonate <-> H2O, water + CO2, carbon dioxide  (chloroplast)
   Genes: Lj2g3v1002750.2 or Lj6g3v2193530.1

7. carbon-dioxide:ammonia ligase (ADP-forming,carbamate-phosphorylating) (R00149), EC 6.3.4.16
   H2O, water + 2 Adenosine 5-triphosphate + CO2, carbon dioxide + Ammonia -> 2 Adenosine 5-diphosphate + Orthophosphate + 3 H+, proton + Carbamoyl phosphate  (chloroplast)
   Genes: Lj0g3v0077959.1
   Note: Imported from aragem model, gpr from Uniprot

8. carbamate hydro-lyase; (R03546), EC 4.2.1.104
   H+, proton + Bicarbonate + Cyanate -> CO2, carbon dioxide + Carbamate  (chloroplast)
   Genes: Potri.010G068200
   Note: Evidence and GPR from Uniprot or BRENDA

Genes: Lj0g3v0129059.1, Lj1g3v4154900.1, Lj1g3v4154900.2, Lj0g3v0077959.1, Lj1g3v1276960.2, Lj2g3v1002750.2, Lj6g3v2193530.1, Potri.010G068200